One subsystem of The Consensus Genome-Scale Metabolic Model of Yeast (hongzhonglu/digital_cell_course), a genome-scale metabolic model of Saccharomyces cerevisiae S288C: 12 reactions and 25 genes.

- UDP-D-glucose [cytoplasm] => (1->3)-beta-D-glucan [cell envelope] + H+ [cytoplasm] + UDP [cytoplasm]. 1,3-beta-glucan synthase (EC 2.4.1.34), encoded by (RHO1 and FKS1) or (RHO1 and GSC2) or (RHO1 and FKS3). PMID 7649185. MetaNetX ID curated (PR #220)
- UDP-D-glucose [cytoplasm] => (1->6)-beta-D-glucan [cell envelope] + H+ [cytoplasm] + UDP [cytoplasm]. 1,6-beta-glucan synthase, encoded by SKN1 or KRE6. PMID 8321211.
- H2O + trehalose => 2 D-glucose in the vacuole. alpha,alpha-trehalase (EC 3.2.1.28), encoded by ATH1 or NTH2.
- D-glucose 6-phosphate + UDP-D-glucose => alpha,alpha-trehalose 6-phosphate + H+ + UDP in the cytoplasm. alpha,alpha-trehalose-phosphate synthase (UDP-forming) (EC 2.4.1.15, 3.1.3.12), encoded by (TPS1 and TPS2 and TSL1) or (TPS1 and TPS2 and TPS3). PMID 21623372. MetaNetX ID curated (PR #220)
- alpha,alpha-trehalose 6-phosphate + H2O => phosphate + trehalose in the cytoplasm. trehalose-phosphatase (EC 2.4.1.15, 3.1.3.12), encoded by (TPS1 and TPS2 and TSL1) or (TPS1 and TPS2 and TPS3). PMID 21623372.
- H2O + trehalose => 2 D-glucose in the cytoplasm. alpha,alpha-trehalase (EC 3.2.1.28), encoded by NTH1. PMID 8764988.
- (1->3)-beta-D-glucan + H2O => D-glucose in the extracellular. exo-1,3-beta-glucan glucohydrase (EC 3.2.1.58, 3.2.1.6), encoded by EXG2 or BGL2 or EXG1 or DSE4 or SPR1. PMID 8458852.
- glycogen + H2O => D-glucose in the vacuole. glucan 1,4-alpha-glucosidase, vacuole (EC 3.2.1.3), encoded by SGA1. PMID 11486014.
- UDP-D-glucose => glycogen + H+ + UDP in the cytoplasm. glycogen (starch) synthase (EC 2.4.1.11, 2.4.1.186), encoded by (GSY1 and GLG2) or (GSY1 and GLG1) or (GLG2 and GSY2) or (GLG1 and GSY2). PMID 8900126. MetaNetX ID curated (PR #220) | model.S(610,399) curated (PR #222)
- glycogen + H2O => D-glucose in the cytoplasm. glucan 1,4-alpha-glucosidase (EC 2.4.1.25, 3.2.1.33), encoded by GDB1. PMID 11094287.
- glycogen + phosphate => D-glucose 1-phosphate in the cytoplasm. glycogen phosphorylase (EC 2.4.1.1), encoded by GPH1.
- H2O + 6-O-alpha-D-glucopyranosyl-D-fructofuranose => D-fructose + D-glucose in the cytoplasm. alpha-glucosidase (EC 3.2.1.20), no gene assigned. added after the Biolog update (PR #149); sabiork:11700;6-O-alpha-D-glucopyranosyl-D-fructofuranose_C Source

Genes: RHO1, FKS1, GSC2, FKS3, SKN1, KRE6, ATH1, NTH2, NTH1, TPS1, TPS2, TSL1, TPS3, EXG2, BGL2, EXG1, DSE4, SPR1, GDB1, SGA1, GSY1, GLG2, GLG1, GSY2, GPH1

Subsystem: Starch and sucrose metabolism